A KEGG organism pathway
Organism: Sphingobium sp. AntQ-1 (Prokaryotes > Bacteria > Alphaproteobacteria > Sphingobium)
Projected from a reference pathway through KEGG orthologs, so not all of it need apply to this organism.
Only part of this genome's gene assignments is listed here.

Genes
- ligA_1 (sphantq_00856): DNA ligase (NAD+) [K01972; EC 6.5.1.2]
- dnaE1 (sphantq_00092): DNA polymerase III subunit alpha [K02337; EC 2.7.7.7]
- dnaN (sphantq_02337): DNA polymerase III subunit beta [K02338; EC 2.7.7.7]
- dinG_1 (sphantq_01721): DNA polymerase III subunit epsilon [K02342; EC 2.7.7.7]
- dinG_2 (sphantq_01802): DNA polymerase III subunit epsilon [K02342; EC 2.7.7.7]
- dnaQ (sphantq_02030): DNA polymerase III subunit epsilon [K02342; EC 2.7.7.7]
- dinG_4 (sphantq_02510): DNA polymerase III subunit epsilon [K02342; EC 2.7.7.7]
- ruvB_1 (sphantq_00238): DNA polymerase III subunit gamma/tau [K02343; EC 2.7.7.7]
- mutS (sphantq_02009): DNA mismatch repair protein MutS [K03555]
- mutL (sphantq_00145): DNA mismatch repair protein MutL [K03572]
- xseA (sphantq_01948): exodeoxyribonuclease VII large subunit [K03601; EC 3.1.11.6]
- xseB (sphantq_00889): exodeoxyribonuclease VII small subunit [K03602; EC 3.1.11.6]
- pcrA (sphantq_00201): ATP-dependent DNA helicase UvrD/PcrA/SRS2 [K03657; EC 5.6.2.4]
- recJ (sphantq_02311): single-stranded-DNA-specific exonuclease [K07462; EC 3.1.-.-]

Name of this pathway: Mismatch repair - Sphingobium sp. AntQ-1
KEGG pathway spag03430
Class: Genetic Information Processing > Replication and repair
